I48 (AGStecher/OMM12-Resource): glyoxylate assimilation
Organism: Bacteroides caecimuris
4 reactions and 6 genes.

1. carbonate hydro-lyase (carbon-dioxide-forming) (rxn00102_c0), EC 4.2.1.1
   H+ + H2CO3 <-> CO2 + H2O  (cytosol)
   Genes: QQR18655_1 and QQR18656_1 and QQR18661_1 and QQR18662_1

2. Acetyl-CoA carbon-dioxide ligase (rxn05321_c0), EC 2.1.3.15
   Acetyl-CoA + carboxybiotin -> Malonyl-CoA + BIOT  (cytosol)
   Genes: QQR16832_1

3. biotin-carboxyl-carrier-protein:carbon-dioxide ligase (ADP-forming) (rxn06672_c0), EC 6.3.4.14
   ATP + H2CO3 + Holo-[carboxylase] -> H+ + ADP + Phosphate + Carboxybiotin-carboxyl-carrier protein  (cytosol)
   Genes: QQR16735_1

4. Acetyl-CoA:carbon-dioxide ligase (ADP-forming) (rxn06673_c0), EC 2.1.3.15
   Acetyl-CoA + Carboxybiotin-carboxyl-carrier protein -> Malonyl-CoA + Holo-[carboxylase]  (cytosol)
   Genes: QQR16832_1